Ribosome - Corynebacterium glutamicum K051
KEGG pathway cgu03010
Organism: Corynebacterium glutamicum K051 (Prokaryotes > Bacteria > Actinomycetota > Corynebacterium)
Projected from a reference pathway through KEGG orthologs, so not all of it need apply to this organism.
Class: Genetic Information Processing > Translation

Genes
* RpsA (WA5_1304): 30S ribosomal protein S1 [K02945]
* RpsB (WA5_1950): 30S ribosomal protein S2 [K02967]
* RpsC (WA5_0493): 30S ribosomal protein S3 [K02982]
* RpsD (WA5_0539): 30S ribosomal protein S4 [K02986]
* RpsE (WA5_0518): 30S ribosomal protein S5 [K02988]
* RpsF (WA5_2881): 30S ribosomal protein S6 [K02990]
* RpsG (WA5_0477): 30S ribosomal protein S7 [K02992]
* RpsH (WA5_0515): 30S ribosomal protein S8 [K02994]
* RpsI (WA5_0557): 30S ribosomal protein S9 [K02996]
* RpsJ (WA5_0486): 30S ribosomal protein S10 [K02946]
* RpsK (WA5_0538): 30S ribosomal protein S11 [K02948]
* RpsL (WA5_0476): 30S ribosomal protein S12 [K02950]
* RpsM (WA5_0537): 30S ribosomal protein S13 [K02952]
* RpsN (WA5_0832): 30S ribosomal protein S14 [K02954]
* RpsO (WA5_1901): 30S ribosomal protein S15 [K02956]
* RpsP (WA5_1976): 30S ribosomal protein S16 [K02959]
* RpsQ (WA5_0496): 30S ribosomal protein S17 [K02961]
* RpsR (WA5_0831): 30S ribosomal protein S18 [K02963]
* RpsS (WA5_0491): ribosomal protein S19 [K02965]
* RpsT (WA5_2261): 30S ribosomal protein S20 [K02968]
* RplA (WA5_0460): 50S ribosomal protein L1 [K02863]
* RplB (WA5_0490): 50S ribosomal protein L2 [K02886]
* RplC (WA5_0487): 50S ribosomal protein L3 [K02906]
* RplD (WA5_0488): 50S ribosomal protein L4 [K02926]
* RplE (WA5_0501): 50S ribosomal protein L5 [K02931]
* RplF (WA5_0516): 50S ribosomal protein L6 [K02933]
* RplI (WA5_2879): 50S ribosomal protein L9 [K02939]
* RplJ (WA5_0468): 50S ribosomal protein L10 [K02864]
* RplK (WA5_0459): 50S ribosomal protein L11 [K02867]
* RplL (WA5_0469): 50S ribosomal protein L7/L12 [K02935]
* RplM (WA5_0556): 50S ribosomal protein L13 [K02871]
* RplN (WA5_0499): 50S ribosomal protein L14 [K02874]
* RplO (WA5_0520): 50S ribosomal protein L15 [K02876]
* RplP (WA5_0494): 50S ribosomal protein L16 [K02878]
* RplQ (WA5_0541): 50S ribosomal protein L17 [K02879]
* RplR (WA5_0517): 50S ribosomal protein L18 [K02881]
* RplS (WA5_1960): 50S ribosomal protein L19 [K02884]
* RplT (WA5_1326): 50S ribosomal protein L20 [K02887]
* RplU (WA5_2280): 50S ribosomal protein L21 [K02888]
* RplV (WA5_0492): 50S ribosomal protein L22 [K02890]
* RplW (WA5_0489): 50S ribosomal protein L23 [K02892]
* RplX (WA5_0500): 50S ribosomal protein L24 [K02895]
* RplY (WA5_0902): 50S ribosomal protein L25 [K02897]
* RpmA (WA5_2279): 50S ribosomal protein L27 [K02899]
* RpmB (WA5_0834): 50S ribosomal protein L28 [K02902]
* RpmC (WA5_0495): 50S ribosomal protein L29 [K02904]
* RpmD (WA5_0519): 50S ribosomal protein L30 [K02907]
* RpmE (WA5_0837): 50S ribosomal protein L31 [K02909]
* RpmF (WA5_0838): 50S ribosomal protein L32 [K02911]
* RpmG (WA5_0833): 50S ribosomal protein L33 [K02913]
* RpmH (WA5_2993): 50S ribosomal protein L34 [K02914]
* RpmI (WA5_1325): 50S ribosomal protein L35 [K02916]
